EMBL GEMs Aerococcus viridans CCUG4311: Citric Acid Cycle
Organism: Aerococcus viridans CCUG4311
5 reactions and 2 genes.
The model file names no subsystems; reactions are grouped by the subsystem or pathway that their identifiers have in BiGG, VMH, KEGG or MetaCyc, so a group may be only a fragment of its pathway.

- CoA + S Succinyldihydrolipoamide → Succinyl-CoA + Dihydrolipoamide in the cytosol. Oxoglutarate dehydrogenase (dihydrolipoamide S-succinyltransferase) (EC 2.3.1.61), no gene assigned.
- Fumarate + H2O ⇌ L-Malate in the cytosol. Fumarase (EC 4.2.1.2), no gene assigned.
- L-Malate + NAD+ ⇌ H+ + NADH + Oxaloacetate in the cytosol. Malate dehydrogenase (EC 1.1.1.37), encoded by AWM76_RS00030.
- Acetyl-CoA + H2O + Oxaloacetate → Citrate + CoA + H+ in the cytosol. Citrate synthase (EC 2.3.3.3), encoded by WP_003142299.1.
- Citrate → Acetate + Oxaloacetate in the cytosol. Citrate lyase (EC 4.1.3.6), no gene assigned.